BIN_15 (celawson87/reverseEcology): Citrate cycle (TCA cycle)
Organism: an organism or community that the file does not name
10 reactions and 13 genes.
The model file names no subsystems; reactions are grouped by the subsystem or pathway that their identifiers have in BiGG, VMH, KEGG or MetaCyc, so a group may be only a fragment of its pathway.

reaction | equation | compartment | EC | gene rule | PMID
rxn01387_c: Isocitrate:NADP+ oxidoreductase (decarboxylating) | Isocitrate + NADP <=> H+ + Oxalosuccinate + NADPH | cytosol | 1.1.1.42 | BIN_15_CDS_3080 | -
rxn00199_c: Oxalosuccinate:NADP+ oxidoreductase (decarboxylating) | Oxalosuccinate + H+ => 2-Oxoglutarate + CO2 | cytosol | 1.1.1.42, 4.1.1.- | BIN_15_CDS_3080 | -
rxn00441_c: 2-Oxoglutarate:Thiamin diphosphate 2-oxidoreductase(decarboxylating | 2-Oxoglutarate + H+ + TPP => 3-Carboxy-1-hydroxypropyl-ThPP + CO2 | cytosol | 1.2.4.2 | BIN_15_CDS_2055 or BIN_15_CDS_1940 or BIN_15_CDS_1942 or BIN_15_CDS_1941 | -
rxn02376_c: 3-Carboxy-1-hydroxypropyl-ThPP:lipoamde | 3-Carboxy-1-hydroxypropyl-ThPP + Lipoamide <=> S-Succinyldihydrolipoamide + TPP | cytosol | 1.2.4.2 | BIN_15_CDS_2055 or BIN_15_CDS_1940 or BIN_15_CDS_1942 or BIN_15_CDS_1941 | -
rxn00248_c: (S)-malate:NAD+ oxidoreductase | NAD + L-Malate <=> H+ + Oxaloacetate + NADH | cytosol | 1.1.1.299, 1.1.1.37 | BIN_15_CDS_2998 | -
rxn00256_c: Citrate oxaloacetate-lyase ((pro-3S)-CH2COO- -> acetyl-CoA) | Oxaloacetate + H2O + Acetyl-CoA => Citrate + H+ + CoA | cytosol | 2.3.3.1, 2.3.3.16, 2.3.3.3 | BIN_15_CDS_3370 | -
rxn00974_c: citrate hydro-lyase | Citrate <=> cis-Aconitate + H2O | cytosol | 4.2.1.3, 4.2.1.4 | unknown gene and BIN_15_CDS_3374 | -
rxn01388_c: isocitrate hydro-lyase | Isocitrate <=> cis-Aconitate + H2O | cytosol | 4.2.1.3 | unknown gene and BIN_15_CDS_3374 | -
rxn00799_c: (S)-Malate hydro-lyase | L-Malate <=> H2O + Fumarate | cytosol | 4.2.1.2 | BIN_15_CDS_3056 or BIN_15_CDS_3052 or BIN_15_CDS_3053 | -
rxn00285_c: Succinate:CoA ligase (ADP-forming) | Succinate + ATP + CoA <=> ADP + Phosphate + Succinyl-CoA | cytosol | 6.2.1.5 | BIN_15_CDS_2364 and BIN_15_CDS_1880 | -

Genes: BIN_15_CDS_3080, BIN_15_CDS_2998, BIN_15_CDS_3374, BIN_15_CDS_2055, BIN_15_CDS_1940, BIN_15_CDS_1942, BIN_15_CDS_1941, BIN_15_CDS_3056, BIN_15_CDS_3052, BIN_15_CDS_3053, BIN_15_CDS_3370, BIN_15_CDS_2364, BIN_15_CDS_1880